Cardiolipin Biosynthesis CL(i-14:0/a-17:0/i-20:0/a-25:0) (SMP0368868)

Organism: Homo sapiens
Category: Metabolite Pathway / Metabolic

Description
Cardiolipin (CL) is an important component of the inner mitochondrial membrane where it constitutes about 20% of the total lipid composition. It is essential for the optimal function of numerous enzymes that are involved in mitochondrial energy metabolism (Wikipedia). Cardiolipin biosynthesis occurs mainly in the mitochondria, but there also exists an alternative synthesis route for CDP-diacylglycerol that takes place in the endoplasmic reticulum. This second route may supplement this pathway. All membrane-localized enzymes are coloured dark green in the image. First, dihydroxyacetone phosphate (or glycerone phosphate) from glycolysis is used by the cytosolic enzyme glycerol-3-phosphate dehydrogenase [NAD(+)] to synthesize sn-glycerol 3-phosphate. Second, the mitochondrial outer membrane enzyme glycerol-3-phosphate acyltransferase esterifies an acyl-group to the sn-1 position of sn-glycerol 3-phosphate to form 1-acyl-sn-glycerol 3-phosphate (lysophosphatidic acid or LPA). Third, the enzyme 1-acyl-sn-glycerol-3-phosphate acyltransferase converts LPA into phosphatidic acid (PA or 1,2-diacyl-sn-glycerol 3-phosphate) by esterifying an acyl-group to the sn-2 position of the glycerol backbone. PA is then transferred to the inner mitochondrial membrane to continue cardiolipin synthesis. Fourth, magnesium-dependent phosphatidate cytidylyltransferase catalyzes the conversion of PA into CDP-diacylglycerol. Fifth, CDP-diacylglycerol--glycerol-3-phosphate 3-phosphatidyltransferase synthesizes phosphatidylglycerophosphate (PGP). Sixth, phosphatidylglycerophosphatase and protein-tyrosine phosphatase dephosphorylates PGP to form phosphatidylglycerol (PG). Last, cardiolipin synthase catalyzes the synthesis of cardiolipin by transferring a phosphatidyl group from a second CDP-diacylglycerol to PG. It requires a divalent metal cation cofactor.

Reactions among these elements
1. Dihydroxyacetone phosphate + NADH => Glycerol 3-phosphate + NAD; enzyme: Glycerol-3-phosphate dehydrogenase [NAD(+)], cytoplasmic (GPD1)
2. Isotetradecanoyl-CoA + Glycerol 3-phosphate => Coenzyme A + LysoPA(i-14:0/0:0); enzyme: Glycerol-3-phosphate acyltransferase (GPAM)
3. LysoPA(i-14:0/0:0) + Anteisoheptadecanoyl-CoA => PA(i-14:0/a-17:0) + Coenzyme A; enzyme: 1-Acyl-sn-glycerol-3-phosphate acyltransferase epsilon (AGPAT5)
4. Cytidine triphosphate + PA(i-14:0/a-17:0) => Pyrophosphate + CDP-DG(i-14:0/a-17:0); enzyme: Phosphatidate cytidylyltransferase 2 (CDS2)
5. CDP-DG(i-14:0/a-17:0) + Glycerol 3-phosphate => PGP(i-14:0/a-17:0) + Cytidine monophosphate; enzyme: CDP-diacylglycerol--glycerol-3-phosphate 3-phosphatidyltransferase, mitochondrial (PGS1)

Proteins
Glycerol-3-phosphate dehydrogenase [NAD(+)], cytoplasmic (GPD1, P21695); 1-Acyl-sn-glycerol-3-phosphate acyltransferase epsilon (AGPAT5, Q9NUQ2); Phosphatidate cytidylyltransferase 2 (CDS2, O95674); CDP-diacylglycerol--glycerol-3-phosphate 3-phosphatidyltransferase, mitochondrial (PGS1, Q32NB8); Phosphatidylglycerophosphatase and protein-tyrosine phosphatase 1 (PTPMT1, Q8WUK0); Cardiolipin synthase (CRLS1, Q9UJA2); Glycerol-3-phosphate acyltransferase

Genes in the diagram
GPAM

Metabolites
Anteisoheptadecanoyl-CoA; CDP-DG(i-14:0/a-17:0); CDP-DG(i-20:0/a-25:0); Coenzyme A; Cytidine monophosphate; Cytidine triphosphate; Dihydroxyacetone phosphate; Glycerol 3-phosphate; Hydrogen Ion; Isotetradecanoyl-CoA; LysoPA(i-14:0/0:0); NAD; NADH; PA(i-14:0/a-17:0); PG(16:0/16:0); PGP(i-14:0/a-17:0); Phosphate; Pyrophosphate; Water

References
PMID 16678169, PMID 21173190, PMID 22409430, PMID 16460752, PMID 24549054, PMID 7772607, PMID 14702039, PMID 17974005